Pathway: Sulfur relay system - Nostoc sp. PCC 7524
KEGG pathway nop04122
Organism: Nostoc sp. PCC 7524 (Prokaryotes > Bacteria > Cyanobacteriota > Nostoc)
Projected from a reference pathway through KEGG orthologs, so not all of it need apply to this organism.
Class: Genetic Information Processing > Folding, sorting and degradation

Interactions and regulation (reference wiring, genes placed by orthology):
  Key: -> activation, -| inhibition, => induced expression, =| repressed expression, --- binding, -+- dissociation, ..> indirect effect, -/- lost interaction, ... state change.
  Nos7524_0612 [iscS] group (Nos7524_0612 [iscS], Nos7524_1240 [iscS], Nos7524_1329 [iscS], Nos7524_2580 [iscS]) -> Nos7524_3926 [TST]/Nos7524_3965 [TST]
  Nos7524_3382 [moaD]/Nos7524_3389 [moaD] --- Nos7524_1097 [moeB]/Nos7524_3838 [moeZR]
  Nos7524_3382 [moaD]/Nos7524_3389 [moaD] -> Nos7524_3319 [MOCS2B]
  Nos7524_0612 [iscS] group -> Nos7524_1097 [moeB]/Nos7524_3838 [moeZR]

Genes:
  Nos7524_0612: cysteine desulfurase family protein [K04487; EC 2.8.1.7]
  Nos7524_1240: cysteine desulfurase NifS [K04487; EC 2.8.1.7]
  Nos7524_1329: cysteine desulfurase family protein [K04487; EC 2.8.1.7]
  Nos7524_2580: cysteine desulfurase family protein [K04487; EC 2.8.1.7]
  Nos7524_3926: rhodanese-related sulfurtransferase [K01011; EC 2.8.1.1, 2.8.1.2]
  Nos7524_3965: rhodanese-related sulfurtransferase [K01011; EC 2.8.1.1, 2.8.1.2]
  Nos7524_0696: tRNA (5-methylaminomethyl-2-thiouridylate)-methyltransferase [K00566; EC 2.8.1.13]
  Nos7524_3319: molybdopterin converting factor, large subunit [K03635; EC 2.8.1.12]
  Nos7524_4398: molybdenum cofactor biosynthesis protein A [K03639; EC 4.1.99.22]
  Nos7524_3382: molybdopterin converting factor, small subunit [K03636]
  Nos7524_3389: MoaD family protein [K03636]
  Nos7524_1097: bacteriocin biosynthesis cyclodehydratase domain protein [K21029; EC 2.7.7.80]
  Nos7524_3838: dinucleotide-utilizing enzyme possibly involved in molybdopterin or thiamin biosynthesis [K21147; EC 2.7.7.80, 2.7.7.-, 2.8.1.11, 2.8.1.-]
  Nos7524_2250: molybdenum cofactor biosynthesis protein MoaC [K03637; EC 4.6.1.17]
  Nos7524_1560: molybdenum cofactor synthesis domain protein [K03638; EC 2.7.7.75]
  Nos7524_2405: thiamine biosynthesis protein ThiS [K03154]
